One subsystem of SRR9220536.asm1 (Gibbons-Lab/2021_microbiome_course_data), a genome-scale metabolic model of an organism or community that the file does not name: 7 reactions and 5 genes.
The model file names no subsystems; reactions are grouped by the subsystem or pathway that their identifiers have in BiGG, VMH, KEGG or MetaCyc, so a group may be only a fragment of its pathway.

- 2,3-Dihydrodipicolinate + H+ + NADH => NAD+ + 2,3,4,5-Tetrahydrodipicolinate in the cytosol. Dihydrodipicolinate reductase (NADH) reversible (EC 1.3.1.26), encoded by k141_105_197.
- Acetyl-CoA + H2O + 2,3,4,5-Tetrahydrodipicolinate <=> CoA + N-Acetyl-L-2-amino-6-oxopimelate in the cytosol. L-2,3,4,5-tetrahydrodipicolinate N2-acetyltransferase (EC 2.3.1.-, 2.3.1.89), encoded by k141_192_145.
- L-Glutamate + N-Acetyl-L-2-amino-6-oxopimelate <=> 2-Oxoglutarate + N6-Acetyl-LL-2,6-diaminoheptanedioate in the cytosol. E N-acetyl-L,L-diaminopimelate aminotransferase (EC 2.6.1.-), encoded by k141_52_192.
- Acetyl-CoA + 2-Oxoglutarate + H2O + 2 H+ <=> CoA + 2 Hydroxybutane 1 2 4 tricarboxylate C7H7O7 in the cytosol. AACT, encoded by k141_105_241.
- 2 Hydroxybutane 1 2 4 tricarboxylate C7H7O7 <=> Homoisocitrate C7H7O7 in the cytosol. HCITI, no gene assigned.
- Homoisocitrate C7H7O7 + NAD+ <=> 2 Oxoadipate + CO2 + 3 H+ + NADH in the cytosol. HICITD, encoded by k141_105_241.
- H2O + N6-Acetyl-LL-2,6-diaminoheptanedioate <=> LL-2,6-Diaminoheptanedioate + Acetate in the cytosol. N-acetyl-L,L-diaminopimelate deacetylase (EC 3.5.1.47), encoded by k141_34_76.

Subsystem: Lysine biosynthesis